Bordetella_SEED_model (cristalzucsd/Achromobacter_xylosoxidans): Glycine, serine and threonine metabolism
Organism: Achromobacter
24 reactions and 53 genes.
The model file names no subsystems; reactions are grouped by the subsystem or pathway that their identifiers have in BiGG, VMH, KEGG or MetaCyc, so a group may be only a fragment of its pathway.

1. ATP L aspartate 4 phosphotransferase, EC 2.7.2.4
   ATP + L-Aspartate <=> ADP + 4-Phospho-L-aspartate  (cytosol_0)
   Genes: fig or 222.273.peg.4422
   Note: PROTEIN_ASSOCIATION:fig|222.273.peg.4422

2. L Aspartate 4 semialdehyde NADP plus oxidoreductase phosphorylating, EC 1.2.1.11
   H+ + NADPH + 4-Phospho-L-aspartate => Phosphate + NADP + L-Aspartate4-semialdehyde  (cytosol_0)
   Genes: fig or 222.273.peg.2160 or fig or 222.273.peg.2160
   Note: PROTEIN_ASSOCIATION:(fig|222.273.peg.2160 or fig|222.273.peg.2160)

3. L Homoserine NAD plus oxidoreductase, EC 1.1.1.3
   NAD + L-Homoserine <=> H+ + NADH + L-Aspartate4-semialdehyde  (cytosol_0)
   Genes: (fig or 222.273.peg.1736 or fig or 222.273.peg.5574) or (fig or 222.273.peg.1736 or fig or 222.273.peg.5574)
   Note: PROTEIN_ASSOCIATION:((fig|222.273.peg.1736 or fig|222.273.peg.5574) or (fig|222.273.peg.1736 or fig|222.273.peg.5574))

4. L homoserine NADP plus oxidoreductase, EC 1.1.1.3
   NADP + L-Homoserine <=> H+ + NADPH + L-Aspartate4-semialdehyde  (cytosol_0)
   Genes: (fig or 222.273.peg.5574 or fig or 222.273.peg.1736) or (fig or 222.273.peg.1736 or fig or 222.273.peg.5574)
   Note: PROTEIN_ASSOCIATION:((fig|222.273.peg.5574 or fig|222.273.peg.1736) or (fig|222.273.peg.1736 or fig|222.273.peg.5574))

5. ATP R glycerate 3 phosphotransferase, EC 2.7.1.31
   ATP + Glycerate <=> H+ + ADP + 3-Phosphoglycerate  (cytosol_0)
   Genes: fig or 222.273.peg.954 or fig or 222.273.peg.4161
   Note: PROTEIN_ASSOCIATION:(fig|222.273.peg.954 or fig|222.273.peg.4161)

6. 3 Phospho D glycerate NAD plus 2 oxidoreductase, EC 1.1.1.95
   NAD + 3-Phosphoglycerate <=> H+ + NADH + 3-Phosphonooxypyruvate  (cytosol_0)
   Genes: fig or 222.273.peg.2363 or fig or 222.273.peg.854 or fig or 222.273.peg.3081 or fig or 222.273.peg.4005 or fig or 222.273.peg.4060 or fig or 222.273.peg.520 or fig or 222.273.peg.504 or fig or 222.273.peg.410 or fig or 222.273.peg.2362 or fig or 222.273.peg.3682 or fig or 222.273.peg.2355 or fig or 222.273.peg.27
   Note: PROTEIN_ASSOCIATION:(fig|222.273.peg.2363 or fig|222.273.peg.854 or fig|222.273.peg.3081 or fig|222.273.peg.4005 or fig|222.273.peg.4060 or fig|222.273.peg.520 or fig|222.273.peg.504 or fig|222.273.peg.410 or fig|222.273.peg.2362 or fig|222.273.peg.3682 or fig|222.273.peg.2355 or fig|222.273.peg.27)

7. 3 Phosphoserine 2 oxoglutarate aminotransferase, EC 2.6.1.52
   2-Oxoglutarate + phosphoserine <=> L-Glutamate + 3-Phosphonooxypyruvate  (cytosol_0)
   Genes: fig or 222.273.peg.1558
   Note: PROTEIN_ASSOCIATION:fig|222.273.peg.1558

8. ATP L homoserine O phosphotransferase, EC 2.7.1.39
   ATP + L-Homoserine <=> H+ + ADP + O-Phospho-L-homoserine  (cytosol_0)
   Genes: fig or 222.273.peg.2133
   Note: PROTEIN_ASSOCIATION:fig|222.273.peg.2133

9. O phospho L homoserine phosphate lyase adding waterL threonine forming, EC 4.2.3.1, 4.2.99.2
   H2O + O-Phospho-L-homoserine => Phosphate + L-Threonine  (cytosol_0)
   Genes: fig or 222.273.peg.1737
   Note: PROTEIN_ASSOCIATION:fig|222.273.peg.1737

10. L threonine ammonia lyase 2 oxobutanoate forming, EC 4.3.1.19
   L-Threonine => NH3 + 2-Oxobutyrate  (cytosol_0)
   Genes: fig or 222.273.peg.1227 or (fig or 222.273.peg.2898 or fig or 222.273.peg.5728)
   Note: PROTEIN_ASSOCIATION:(fig|222.273.peg.1227 or (fig|222.273.peg.2898 or fig|222.273.peg.5728))

11. L threonine acetaldehyde lyase glycine forming, EC 4.1.2.5
   L-Threonine <=> Glycine + Acetaldehyde  (cytosol_0)
   Genes: fig or 222.273.peg.442 or fig or 222.273.peg.16 or fig or 222.273.peg.1437
   Note: PROTEIN_ASSOCIATION:(fig|222.273.peg.442 or fig|222.273.peg.16 or fig|222.273.peg.1437)

12. 5 10 Methylenetetrahydrofolate glycine hydroxymethyltransferase, EC 2.1.2.1
   Glycine + H2O + 5-10-Methylenetetrahydrofolate <=> L-Serine + Tetrahydrofolate  (cytosol_0)
   Genes: fig or 222.273.peg.715 or fig or 222.273.peg.716
   Note: PROTEIN_ASSOCIATION:(fig|222.273.peg.715 or fig|222.273.peg.716)

13. L serine ammonia lyase, EC 4.2.1.13, 4.3.1.17, 4.3.1.19
   L-Serine => Pyruvate + NH3  (cytosol_0)
   Genes: fig or 222.273.peg.1650 and fig or 222.273.peg.1650
   Note: PROTEIN_ASSOCIATION:(fig|222.273.peg.1650 and fig|222.273.peg.1650)

14. L serine hydro lyase adding 1 C indol 3 ylglycerol 3 phosphate L tryptophan and glyceraldehyde 3 phosphate forming, EC 4.2.1.20
   L-Serine + Indoleglycerol phosphate => H2O + Glyceraldehyde3-phosphate + L-Tryptophan  (cytosol_0)
   Genes: ((fig or 222.273.peg.1383 or fig or 222.273.peg.3798) and (fig or 222.273.peg.1382 or fig or 222.273.peg.3799)) or fig or 222.273.peg.5976
   Note: PROTEIN_ASSOCIATION:(((fig|222.273.peg.1383 or fig|222.273.peg.3798) and (fig|222.273.peg.1382 or fig|222.273.peg.3799)) or fig|222.273.peg.5976)

15. S aminomethyldihydrolipoylprotein 6S tetrahydrofolate aminomethyltransferase ammonia forming, EC 2.1.2.10
   Tetrahydrofolate + S-Aminomethyldihydrolipoylprotein => NH3 + 5-10-Methylenetetrahydrofolate + Dihydrolipolprotein  (cytosol_0)
   Genes: (fig or 222.273.peg.5385 and fig or 222.273.peg.5386) or fig or 222.273.peg.3929
   Note: PROTEIN_ASSOCIATION:((fig|222.273.peg.5385 and fig|222.273.peg.5386) or fig|222.273.peg.3929)

16. dihydrolipoylprotein NAD plus oxidoreductase, EC 1.8.1.4
   NAD + Dihydrolipolprotein <=> H+ + NADH + Lipoylprotein  (cytosol_0)
   Genes: fig or 222.273.peg.3266 or (fig or 222.273.peg.5384 and fig or 222.273.peg.5385) or (unknown gene and fig or 222.273.peg.5385 and unknown gene)
   Note: PROTEIN_ASSOCIATION:(fig|222.273.peg.3266 or (fig|222.273.peg.5384 and fig|222.273.peg.5385) or (Unknown and fig|222.273.peg.5385 and Unknown))

17. glycine lipoylprotein oxidoreductase decarboxylating and acceptor aminomethylating, EC 1.4.4.2
   H+ + Glycine + Lipoylprotein => CO2 + S-Aminomethyldihydrolipoylprotein  (cytosol_0)
   Genes: fig or 222.273.peg.5384
   Note: PROTEIN_ASSOCIATION:fig|222.273.peg.5384

18. L Arginine glycine amidinotransferase, EC 2.1.4.1
   Glycine + L-Arginine <=> Ornithine + Glycocyamine  (cytosol_0)
   Genes: fig or 222.273.peg.2960 or fig or 222.273.peg.4787
   Note: PROTEIN_ASSOCIATION:(fig|222.273.peg.2960 or fig|222.273.peg.4787)

19. succinyl CoA glycine C succinyltransferase decarboxylating, EC 2.3.1.37
   H+ + Glycine + Succinyl-CoA => CoA + CO2 + 5-Aminolevulinate  (cytosol_0)
   Genes: unknown gene
   Note: PROTEIN_ASSOCIATION:Unknown

20. O phospho L serine phosphohydrolase, EC 3.1.3.3
   H2O + phosphoserine => Phosphate + L-Serine  (cytosol_0)
   Genes: fig or 222.273.peg.3255 or fig or 222.273.peg.997 or fig or 222.273.peg.1334
   Note: PROTEIN_ASSOCIATION:(fig|222.273.peg.3255 or fig|222.273.peg.997 or fig|222.273.peg.1334)

21. R08558, EC 1.1.1.-, 1.1.1.1
   NADP + Choline <=> H+ + NADPH + Betaine aldehyde  (cytosol_0)
   Genes: fig or 222.273.peg.4820 or fig or 222.273.peg.2360 or fig or 222.273.peg.3134 or fig or 222.273.peg.4225 or fig or 222.273.peg.6042
   Note: PROTEIN_ASSOCIATION:(fig|222.273.peg.4820 or fig|222.273.peg.2360 or fig|222.273.peg.3134 or fig|222.273.peg.4225 or fig|222.273.peg.6042)

22. R08557, EC 1.1.1.1
   NAD + Choline <=> H+ + NADH + Betaine aldehyde  (cytosol_0)
   Genes: fig or 222.273.peg.6042 or fig or 222.273.peg.4225 or fig or 222.273.peg.3134 or fig or 222.273.peg.2360 or fig or 222.273.peg.4820
   Note: PROTEIN_ASSOCIATION:(fig|222.273.peg.6042 or fig|222.273.peg.4225 or fig|222.273.peg.3134 or fig|222.273.peg.2360 or fig|222.273.peg.4820)

23. D serine ammonia lyase, EC 4.3.1.18
   D-Serine => Pyruvate + NH3  (cytosol_0)
   Genes: fig or 222.273.peg.3688
   Note: PROTEIN_ASSOCIATION:fig|222.273.peg.3688

24. L 2 4 diaminobutanoate carboxy lyase, EC 4.1.1.86
   H+ + L-2,4-Diaminobutyrate <=> CO2 + 1,3-Propanediamine  (cytosol_0)
   Genes: fig or 222.273.peg.4654
   Note: PROTEIN_ASSOCIATION:fig|222.273.peg.4654

Genes: fig, 222.273.peg.1650, 222.273.peg.3266, 222.273.peg.5384, 222.273.peg.5385, 222.273.peg.4422, 222.273.peg.954, 222.273.peg.4161, 222.273.peg.715, 222.273.peg.716, 222.273.peg.1736, 222.273.peg.5574, 222.273.peg.2160, 222.273.peg.1227, 222.273.peg.2898, 222.273.peg.5728, 222.273.peg.2133, 222.273.peg.2960, 222.273.peg.4787, 222.273.peg.3255, 222.273.peg.997, 222.273.peg.1334, 222.273.peg.4820, 222.273.peg.2360, 222.273.peg.3134, 222.273.peg.4225, 222.273.peg.6042, 222.273.peg.1737, 222.273.peg.2363, 222.273.peg.854, 222.273.peg.3081, 222.273.peg.4005, 222.273.peg.4060, 222.273.peg.520, 222.273.peg.504, 222.273.peg.410, 222.273.peg.2362, 222.273.peg.3682, 222.273.peg.2355, 222.273.peg.27, 222.273.peg.5386, 222.273.peg.3929, 222.273.peg.3688, 222.273.peg.442, 222.273.peg.16, 222.273.peg.1437, 222.273.peg.4654, 222.273.peg.1383, 222.273.peg.3798, 222.273.peg.1382, 222.273.peg.3799, 222.273.peg.5976, 222.273.peg.1558